One subsystem of BiGGr 562_58213, a genome-scale metabolic model of Escherichia coli (genome 562.58213): 268 reactions and 9 genes (part 2 of 2).
The model file names no subsystems; reactions are grouped by the subsystem or pathway that their identifiers have in BiGG, VMH, KEGG or MetaCyc, so a group may be only a fragment of its pathway.

135. N-Acetyl-D-glucosamine transport via diffusion (extracellular to periplasm)
   N-acetyl-D-glucosamine [extracellular space] <=> N-acetyl-D-glucosamine [periplasm]
   Genes: KAMOBLFA_03429 or KAMOBLFA_02811 or KAMOBLFA_02327 or KAMOBLFA_01508

136. L-methionine transport via diffusion (extracellular to periplasm)
   L-methionine [extracellular space] <=> L-methionine [periplasm]
   Genes: KAMOBLFA_03429 or KAMOBLFA_02811 or KAMOBLFA_02327 or KAMOBLFA_01508

137. mannitol transport via diffusion (extracellular to periplasm)
   D-mannitol [extracellular space] <=> D-mannitol [periplasm]
   Genes: KAMOBLFA_02327 or KAMOBLFA_01508 or KAMOBLFA_03429 or KAMOBLFA_02811

138. glucose 6-phosphate transport via diffusion (extracellular to periplasm)
   D-glucopyranose 6-phosphate(2-) [extracellular space] <=> D-glucopyranose 6-phosphate(2-) [periplasm]
   Genes: KAMOBLFA_03429 or KAMOBLFA_02811 or KAMOBLFA_02327 or KAMOBLFA_01508

139. sodium transport via diffusion (extracellular to periplasm)
   sodium(1+) [extracellular space] <=> sodium(1+) [periplasm]
   Genes: KAMOBLFA_03429 or KAMOBLFA_02811 or KAMOBLFA_02327 or KAMOBLFA_01508

140. molybdate transport via diffusion (extracellular to periplasm)
   molybdate [extracellular space] <=> molybdate [periplasm]
   Genes: KAMOBLFA_03429 or KAMOBLFA_02811 or KAMOBLFA_02327 or KAMOBLFA_01508

141. nickel transport via diffusion (extracellular to periplasm)
   nickel(2+) [extracellular space] <=> nickel(2+) [periplasm]
   Genes: KAMOBLFA_03429 or KAMOBLFA_02811 or KAMOBLFA_02327 or KAMOBLFA_01508

142. Nicotinic acid transport via diffusion (extracellular to periplasm)
   nicotinate [extracellular space] <=> nicotinate [periplasm]
   Genes: KAMOBLFA_03429 or KAMOBLFA_02811 or KAMOBLFA_02327 or KAMOBLFA_01508

143. ammonia transport via diffusion (extracellular to periplasm)
   ammonium [extracellular space] <=> ammonium [periplasm]
   Genes: KAMOBLFA_02327 or KAMOBLFA_01508 or KAMOBLFA_03429 or KAMOBLFA_02811

144. hydrogen peroxide transport via diffusion (external)
   hydrogen peroxide [extracellular space] <=> hydrogen peroxide [periplasm]
   Genes: KAMOBLFA_03429 or KAMOBLFA_02811 or KAMOBLFA_02327 or KAMOBLFA_01508

145. adenine transport via diffusion (extracellular to periplasm)
   adenine [extracellular space] <=> adenine [periplasm]
   Genes: KAMOBLFA_03429 or KAMOBLFA_02811 or KAMOBLFA_02327 or KAMOBLFA_01508

146. arsenite transport via diffusion (extracellular to periplasm)
   arsenite(3-) [extracellular space] <=> arsenite(3-) [periplasm]
   Genes: KAMOBLFA_03429 or KAMOBLFA_02811 or KAMOBLFA_02327 or KAMOBLFA_01508

147. agmatine transport via diffusion (extracellular to periplasm)
   agmatinium(2+) [extracellular space] <=> agmatinium(2+) [periplasm]
   Genes: KAMOBLFA_03429 or KAMOBLFA_02811 or KAMOBLFA_02327 or KAMOBLFA_01508

148. L-alanine transport via diffusion (extracellular to periplasm)
   L-alanine [extracellular space] <=> L-alanine [periplasm]
   Genes: KAMOBLFA_03429 or KAMOBLFA_02327 or KAMOBLFA_01508 or KAMOBLFA_02811

149. beta-alanine transport via diffusion (extracellular to periplasm)
   beta-alanine [extracellular space] <=> beta-alanine [periplasm]
   Genes: KAMOBLFA_03429 or KAMOBLFA_02811 or KAMOBLFA_02327 or KAMOBLFA_01508

150. D-Alanine transport via diffusion (extracellular to periplasm)
   D-alanine [extracellular space] <=> D-alanine [periplasm]
   Genes: KAMOBLFA_03429 or KAMOBLFA_02811 or KAMOBLFA_02327 or KAMOBLFA_01508

151. 2-O-alpha-mannosyl-D-glycerate transport via diffusion (extracellular to periplasm)
   2-(alpha-D-mannosyl)-D-glycerate [extracellular space] <=> 2-(alpha-D-mannosyl)-D-glycerate [periplasm]
   Genes: KAMOBLFA_03429 or KAMOBLFA_02811 or KAMOBLFA_02327 or KAMOBLFA_01508

152. AMP transport via diffusion (extracellular to periplasm)
   adenosine 5'-monophosphate(2-) [extracellular space] <=> adenosine 5'-monophosphate(2-) [periplasm]
   Genes: KAMOBLFA_01508 or KAMOBLFA_03429 or KAMOBLFA_02811 or KAMOBLFA_02327

153. D-fructuronate transport via diffusion (extracellular)
   D-fructofuranuronate [extracellular space] <=> D-fructofuranuronate [periplasm]
   Genes: KAMOBLFA_03429 or KAMOBLFA_02811 or KAMOBLFA_02327 or KAMOBLFA_01508

154. L-arabinose transport via diffusion (extracellular to periplasm)
   aldehydo-L-arabinose [extracellular space] <=> aldehydo-L-arabinose [periplasm]
   Genes: KAMOBLFA_03429 or KAMOBLFA_02811 or KAMOBLFA_02327 or KAMOBLFA_01508

155. L-arginine transport via diffusion (extracellular to periplasm)
   L-argininium(1+) [extracellular space] <=> L-argininium(1+) [periplasm]
   Genes: KAMOBLFA_03429 or KAMOBLFA_02811 or KAMOBLFA_02327 or KAMOBLFA_01508

156. L-ascorbate transport via diffusion (extracellular to periplasm)
   L-ascorbic acid [extracellular space] <=> L-ascorbic acid [periplasm]
   Genes: KAMOBLFA_03429 or KAMOBLFA_02811 or KAMOBLFA_02327 or KAMOBLFA_01508

157. D-glycerate transport via diffusion (extracellular to periplasm)
   D-glycerate [extracellular space] <=> D-glycerate [periplasm]
   Genes: KAMOBLFA_03429 or KAMOBLFA_02811 or KAMOBLFA_02327 or KAMOBLFA_01508

158. Butyrate transport via diffusion (extracellular to periplasm)
   butyrate [extracellular space] <=> butyrate [periplasm]
   Genes: KAMOBLFA_03429 or KAMOBLFA_02811 or KAMOBLFA_02327 or KAMOBLFA_01508

159. choline transport via diffusion (extracellular to periplasm)
   choline [extracellular space] <=> choline [periplasm]
   Genes: KAMOBLFA_03429 or KAMOBLFA_02811 or KAMOBLFA_02327 or KAMOBLFA_01508

160. S-methyl-L-methionine transport via diffusion (extracellular to periplasm)
   S-methyl-L-methionine [extracellular space] <=> S-methyl-L-methionine [periplasm]
   Genes: KAMOBLFA_03429 or KAMOBLFA_02811 or KAMOBLFA_02327 or KAMOBLFA_01508

161. iron (III) transport via diffusion (extracellular to periplasm)
   iron(3+) [extracellular space] <=> iron(3+) [periplasm]
   Genes: KAMOBLFA_03429 or KAMOBLFA_02811 or KAMOBLFA_02327 or KAMOBLFA_01508

162. magnesium (Mg+2) transport via diffusion (extracellular to periplasm)
   magnesium(2+) [extracellular space] <=> magnesium(2+) [periplasm]
   Genes: KAMOBLFA_03429 or KAMOBLFA_02811 or KAMOBLFA_02327 or KAMOBLFA_01508

163. zinc (Zn+2) transport via diffusion (extracellular to periplasm)
   zinc(2+) [extracellular space] <=> zinc(2+) [periplasm]
   Genes: KAMOBLFA_03429 or KAMOBLFA_02811 or KAMOBLFA_02327 or KAMOBLFA_01508

164. cadmium (Cd+2) transport via diffusion (extracellular to periplasm)
   cadmium(2+) [extracellular space] <=> cadmium(2+) [periplasm]
   Genes: KAMOBLFA_03429 or KAMOBLFA_02811 or KAMOBLFA_02327 or KAMOBLFA_01508

165. CO2 transport via diffusion (extracellular to periplasm)
   CO2 [extracellular space] <=> CO2 [periplasm]
   Genes: KAMOBLFA_03429 or KAMOBLFA_02811 or KAMOBLFA_02327 or KAMOBLFA_01508

166. L-carnitine transport via diffusion (extracellular to periplasm)
   (R)-carnitine [extracellular space] <=> (R)-carnitine [periplasm]
   Genes: KAMOBLFA_03429 or KAMOBLFA_02811 or KAMOBLFA_02327 or KAMOBLFA_01508

167. cobalt (Co+2) transport via diffusion (extracellular to periplasm)
   cobalt(2+) [extracellular space] <=> cobalt(2+) [periplasm]
   Genes: KAMOBLFA_03429 or KAMOBLFA_02811 or KAMOBLFA_02327 or KAMOBLFA_01508

168. deoxyinosine transport via diffusion (extracellular to periplasm)
   2'-deoxyinosine [extracellular space] <=> 2'-deoxyinosine [periplasm]
   Genes: KAMOBLFA_03429 or KAMOBLFA_02811 or KAMOBLFA_02327 or KAMOBLFA_01508

169. dIMP transport via diffusion (extracellular to periplasm)
   2'-deoxyinosine 5'-phosphate(2-) [extracellular space] <=> 2'-deoxyinosine 5'-phosphate(2-) [periplasm]
   Genes: KAMOBLFA_03429 or KAMOBLFA_02811 or KAMOBLFA_02327 or KAMOBLFA_01508

170. Dimethyl sulfide transport via diffusion (extracellular to periplasm)
   dimethyl sulfide [extracellular space] <=> dimethyl sulfide [periplasm]
   Genes: KAMOBLFA_03429 or KAMOBLFA_02811 or KAMOBLFA_02327 or KAMOBLFA_01508

171. cytosine transport via diffusion (extracellular to periplasm)
   cytosine [extracellular space] <=> cytosine [periplasm]
   Genes: KAMOBLFA_03429 or KAMOBLFA_02811 or KAMOBLFA_02327 or KAMOBLFA_01508

172. Cyanate transport via diffusion (extracellular to periplasm)
   cyanate [extracellular space] <=> cyanate [periplasm]
   Genes: KAMOBLFA_01508 or KAMOBLFA_03429 or KAMOBLFA_02811 or KAMOBLFA_02327

173. mercury (Hg+2) transport via diffusion (extracellular to periplasm)
   mercury(2+) [extracellular space] <=> mercury(2+) [periplasm]
   Genes: KAMOBLFA_03429 or KAMOBLFA_02811 or KAMOBLFA_02327 or KAMOBLFA_01508

174. xanthosine transport via diffusion (extracellular to periplasm)
   xanthosine [extracellular space] <=> xanthosine [periplasm]
   Genes: KAMOBLFA_03429 or KAMOBLFA_02811 or KAMOBLFA_02327 or KAMOBLFA_01508

175. L-cysteine transport via diffusion (extracellular to periplasm)
   L-cysteine zwitterion [extracellular space] <=> L-cysteine zwitterion [periplasm]
   Genes: KAMOBLFA_03429 or KAMOBLFA_02811 or KAMOBLFA_02327 or KAMOBLFA_01508

176. cytidine transport via diffusion (extracellular to periplasm)
   cytidine [extracellular space] <=> cytidine [periplasm]
   Genes: KAMOBLFA_03429 or KAMOBLFA_02811 or KAMOBLFA_02327 or KAMOBLFA_01508

177. Dihydroxyacetone transport via diffusion (extracellular to periplasm)
   dihydroxyacetone [extracellular space] <=> dihydroxyacetone [periplasm]
   Genes: KAMOBLFA_03429 or KAMOBLFA_02811 or KAMOBLFA_02327 or KAMOBLFA_01508

178. ethanol transport via diffusion (extracellular to periplasm)
   ethanol [extracellular space] <=> ethanol [periplasm]
   Genes: KAMOBLFA_03429 or KAMOBLFA_02811 or KAMOBLFA_02327 or KAMOBLFA_01508

179. Decanoate transport via diffusion (extracellular to periplasm)
   decanoate [extracellular space] <=> decanoate [periplasm]
   Genes: KAMOBLFA_03429 or KAMOBLFA_02811 or KAMOBLFA_02327 or KAMOBLFA_01508

180. acetoacetate transport via diffusion (extracellular to periplasm)
   acetoacetate [extracellular space] <=> acetoacetate [periplasm]
   Genes: KAMOBLFA_03429 or KAMOBLFA_02811 or KAMOBLFA_02327 or KAMOBLFA_01508

181. deoxyguanosine transport via diffusion (extracellular to periplasm)
   2'-deoxyguanosine [extracellular space] <=> 2'-deoxyguanosine [periplasm]
   Genes: KAMOBLFA_03429 or KAMOBLFA_02811 or KAMOBLFA_02327 or KAMOBLFA_01508

182. h2s transport via diffusion (extracellular to periplasm)
   hydrogen sulfide [extracellular space] <=> hydrogen sulfide [periplasm]
   Genes: KAMOBLFA_02327 or KAMOBLFA_01508 or KAMOBLFA_03429 or KAMOBLFA_02811

183. tyramine transport via diffusion (extracellular to periplasm)
   tyraminium [extracellular space] <=> tyraminium [periplasm]
   Genes: KAMOBLFA_03429 or KAMOBLFA_02811 or KAMOBLFA_02327 or KAMOBLFA_01508

184. CMP transport via diffusion (extracellular to periplasm)
   cytidine 5'-monophosphate(2-) [extracellular space] <=> cytidine 5'-monophosphate(2-) [periplasm]
   Genes: KAMOBLFA_03429 or KAMOBLFA_02811 or KAMOBLFA_02327 or KAMOBLFA_01508

185. dUMP transport via diffusion (extracellular to periplasm)
   dUMP(2-) [extracellular space] <=> dUMP(2-) [periplasm]
   Genes: KAMOBLFA_03429 or KAMOBLFA_02811 or KAMOBLFA_02327 or KAMOBLFA_01508

186. XMP transport via diffusion (extracellular to periplasm)
   5'-xanthylate(2-) [extracellular space] <=> 5'-xanthylate(2-) [periplasm]
   Genes: KAMOBLFA_03429 or KAMOBLFA_02811 or KAMOBLFA_02327 or KAMOBLFA_01508

187. formaldehyde transport via diffusion (extracellular to periplasm)
   formaldehyde [extracellular space] <=> formaldehyde [periplasm]
   Genes: KAMOBLFA_03429 or KAMOBLFA_02811 or KAMOBLFA_02327 or KAMOBLFA_01508

188. copper (Cu+2) transport via diffusion (extracellular to periplasm)
   copper(2+) [extracellular space] <=> copper(2+) [periplasm]
   Genes: KAMOBLFA_02327 or KAMOBLFA_01508 or KAMOBLFA_03429 or KAMOBLFA_02811

189. chloride (Cl-1) transport via diffusion (extracellular to periplasm)
   chloride [extracellular space] <=> chloride [periplasm]
   Genes: KAMOBLFA_03429 or KAMOBLFA_02811 or KAMOBLFA_02327 or KAMOBLFA_01508

190. D-cysteine transport via diffusion (extracellular to periplasm)
   D-cysteine zwitterion [extracellular space] <=> D-cysteine zwitterion [periplasm]
   Genes: KAMOBLFA_03429 or KAMOBLFA_02811 or KAMOBLFA_02327 or KAMOBLFA_01508

191. GMP transport via diffusion (extracellular to periplasm)
   guanosine 5'-monophosphate(2-) [extracellular space] <=> guanosine 5'-monophosphate(2-) [periplasm]
   Genes: KAMOBLFA_01508 or KAMOBLFA_03429 or KAMOBLFA_02811 or KAMOBLFA_02327

192. IMP transport via diffusion (extracellular to periplasm)
   IMP(2-) [extracellular space] <=> IMP(2-) [periplasm]
   Genes: KAMOBLFA_03429 or KAMOBLFA_02811 or KAMOBLFA_02327 or KAMOBLFA_01508

193. glycero-3-phospho-1-inositol transport via diffusion (extracellular to periplasm)
   1-(sn-glycero-3-O-phosphonato)-1D-myo-inositol [extracellular space] <=> 1-(sn-glycero-3-O-phosphonato)-1D-myo-inositol [periplasm]
   Genes: KAMOBLFA_03429 or KAMOBLFA_02811 or KAMOBLFA_02327 or KAMOBLFA_01508

194. glycerophoglycerol transport via diffusion (extracellular to periplasm)
   sn-glycero-3-phosphoglycerol(1-) [extracellular space] <=> sn-glycero-3-phosphoglycerol(1-) [periplasm]
   Genes: KAMOBLFA_03429 or KAMOBLFA_02811 or KAMOBLFA_02327 or KAMOBLFA_01508

195. glycero-3-phosphoethanolamine transport via diffusion (extracellular to periplasm)
   glycerophosphatidylethanolamine [extracellular space] <=> glycerophosphatidylethanolamine [periplasm]
   Genes: KAMOBLFA_02811 or KAMOBLFA_02327 or KAMOBLFA_01508 or KAMOBLFA_03429

196. glycero-3-phosphocholine transport via diffusion (extracellular to periplasm)
   choline alfoscerate [extracellular space] <=> choline alfoscerate [periplasm]
   Genes: KAMOBLFA_03429 or KAMOBLFA_02811 or KAMOBLFA_02327 or KAMOBLFA_01508

197. UMP transport via diffusion (extracellular to periplasm)
   uridine 5'-monophosphate(2-) [extracellular space] <=> uridine 5'-monophosphate(2-) [periplasm]
   Genes: KAMOBLFA_02811 or KAMOBLFA_02327 or KAMOBLFA_01508 or KAMOBLFA_03429

198. D-glucose 1-phosphate transport via diffusion
   D-glucopyranose 1-phosphate(2-) [extracellular space] <=> D-glucopyranose 1-phosphate(2-) [periplasm]
   Genes: KAMOBLFA_03429 or KAMOBLFA_02811 or KAMOBLFA_02327 or KAMOBLFA_01508

199. shikimate transport via diffusion (extracellular to periplasm)
   shikimate [extracellular space] <=> shikimate [periplasm]
   Genes: KAMOBLFA_03429 or KAMOBLFA_02811 or KAMOBLFA_02327 or KAMOBLFA_01508

200. Manganese (Mn+2) transport via diffusion (extracellular to periplasm)
   manganese(2+) [extracellular space] <=> manganese(2+) [periplasm]
   Genes: KAMOBLFA_03429 or KAMOBLFA_02811 or KAMOBLFA_02327 or KAMOBLFA_01508

201. D-galactose 1-phosphate transport via diffusion (extracellular to periplasm)
   alpha-D-galactose 1-phosphate(2-) [extracellular space] <=> alpha-D-galactose 1-phosphate(2-) [periplasm]
   Genes: KAMOBLFA_03429 or KAMOBLFA_02811 or KAMOBLFA_02327 or KAMOBLFA_01508

202. superoxide anion transport via diffusion (extracellular to periplasm)
   superoxide [extracellular space] <=> superoxide [periplasm]
   Genes: KAMOBLFA_02327 or KAMOBLFA_01508 or KAMOBLFA_03429 or KAMOBLFA_02811

203. L-homoserine transport via diffusion (extracellular to periplasm)
   L-homoserine [extracellular space] <=> L-homoserine [periplasm]
   Genes: KAMOBLFA_03429 or KAMOBLFA_02811 or KAMOBLFA_02327 or KAMOBLFA_01508

204. SO2 transport via diffusion (extracellular to periplasm)
   sulfur dioxide [extracellular space] <=> sulfur dioxide [periplasm]
   Genes: KAMOBLFA_03429 or KAMOBLFA_02811 or KAMOBLFA_02327 or KAMOBLFA_01508

205. dAMP transport via diffusion (extracellular to periplasm)
   2'-deoxyadenosine 5'-monophosphate(2-) [extracellular space] <=> 2'-deoxyadenosine 5'-monophosphate(2-) [periplasm]
   Genes: KAMOBLFA_03429 or KAMOBLFA_02811 or KAMOBLFA_02327 or KAMOBLFA_01508

206. dCMP transport via diffusion (extracellular to periplasm)
   2'-deoxycytosine 5'-monophosphate(2-) [extracellular space] <=> 2'-deoxycytosine 5'-monophosphate(2-) [periplasm]
   Genes: KAMOBLFA_03429 or KAMOBLFA_02811 or KAMOBLFA_02327 or KAMOBLFA_01508

207. dGMP transport via diffusion (extracellular to periplasm)
   2'-deoxyguanosine 5'-monophosphate(2-) [extracellular space] <=> 2'-deoxyguanosine 5'-monophosphate(2-) [periplasm]
   Genes: KAMOBLFA_03429 or KAMOBLFA_02811 or KAMOBLFA_02327 or KAMOBLFA_01508

208. dTMP transport via diffusion (extracellular to periplasm)
   dTMP(2-) [extracellular space] <=> dTMP(2-) [periplasm]
   Genes: KAMOBLFA_03429 or KAMOBLFA_02811 or KAMOBLFA_02327 or KAMOBLFA_01508

209. O-Acetyl-L-serine transport via diffusion (extracellular to periplasm)
   O-acetyl-L-serine [extracellular space] <=> O-acetyl-L-serine [periplasm]
   Genes: KAMOBLFA_02327 or KAMOBLFA_01508 or KAMOBLFA_03429 or KAMOBLFA_02811

210. D-alanyl-D-alanine (DalaDala) transport via diffusion (extracellular to periplasm)
   D-alanyl-D-alanine zwitterion [extracellular space] <=> D-alanyl-D-alanine zwitterion [periplasm]
   Genes: KAMOBLFA_03429 or KAMOBLFA_02811 or KAMOBLFA_02327 or KAMOBLFA_01508

211. Malate transport via diffusion (extracellular to periplasm)
   (S)-malate(2-) [extracellular space] <=> (S)-malate(2-) [periplasm]
   Genes: KAMOBLFA_03429 or KAMOBLFA_02811 or KAMOBLFA_02327 or KAMOBLFA_01508

212. nitrate transport via diffusion (extracellular to periplasm)
   nitrate [extracellular space] <=> nitrate [periplasm]
   Genes: KAMOBLFA_02327 or KAMOBLFA_03429 or KAMOBLFA_02811 or KAMOBLFA_01508

213. ribose transport via diffusion (extracellular to periplasm)
   D-ribofuranose [extracellular space] <=> D-ribofuranose [periplasm]
   Genes: KAMOBLFA_03429 or KAMOBLFA_02811 or KAMOBLFA_02327 or KAMOBLFA_01508

214. Thiamine transport via diffusion (extracellular to periplasm)
   thiamine(1+) [extracellular space] <=> thiamine(1+) [periplasm]
   Genes: KAMOBLFA_03429 or KAMOBLFA_02811 or KAMOBLFA_02327 or KAMOBLFA_01508

215. L-xylulose transport via diffusion (extracellular to periplasm)
   L-xylulose [extracellular space] <=> L-xylulose [periplasm]
   Genes: KAMOBLFA_03429 or KAMOBLFA_02811 or KAMOBLFA_02327 or KAMOBLFA_01508

216. Allose transport via diffusion (extracellular to periplasm)
   aldehydo-D-allose [extracellular space] <=> aldehydo-D-allose [periplasm]
   Genes: KAMOBLFA_02811 or KAMOBLFA_03429 or KAMOBLFA_02327 or KAMOBLFA_01508

217. dihydroxyphenylacetaldehyde transport via diffusion (extracellular to periplasm)
   3,4-dihydroxyphenylacetaldehyde [extracellular space] <=> 3,4-dihydroxyphenylacetaldehyde [periplasm]
   Genes: KAMOBLFA_03429 or KAMOBLFA_02811 or KAMOBLFA_02327 or KAMOBLFA_01508

218. L-proline transport via diffusion (extracellular to periplasm)
   L-proline [extracellular space] <=> L-proline [periplasm]
   Genes: KAMOBLFA_02327 or KAMOBLFA_01508 or KAMOBLFA_03429 or KAMOBLFA_02811

219. guanosine transport via diffusion (extracellular to periplasm)
   guanosine [extracellular space] <=> guanosine [periplasm]
   Genes: KAMOBLFA_03429 or KAMOBLFA_02811 or KAMOBLFA_02327 or KAMOBLFA_01508

220. D-sorbitol transport via diffusion (extracellular to periplasm)
   D-glucitol [extracellular space] <=> D-glucitol [periplasm]
   Genes: KAMOBLFA_03429 or KAMOBLFA_02811 or KAMOBLFA_02327 or KAMOBLFA_01508

221. formate transport via diffusion (extracellular to periplasm)
   formate [extracellular space] <=> formate [periplasm]
   Genes: KAMOBLFA_03429 or KAMOBLFA_02811 or KAMOBLFA_02327 or KAMOBLFA_01508

222. alpha-ketoglutarate transport via diffusion (extracellular to periplasm)
   2-oxoglutarate(2-) [extracellular space] <=> 2-oxoglutarate(2-) [periplasm]
   Genes: KAMOBLFA_03429 or KAMOBLFA_02811 or KAMOBLFA_02327 or KAMOBLFA_01508

223. allantoin transport via diffusion (extracellular to periplasm)
   1-(5-hydroxy-2-oxo-2,3-dihydroimidazol-4-yl)urea [extracellular space] <=> 1-(5-hydroxy-2-oxo-2,3-dihydroimidazol-4-yl)urea [periplasm]
   Genes: KAMOBLFA_03429 or KAMOBLFA_02811 or KAMOBLFA_02327 or KAMOBLFA_01508

224. L-asparagine transport via diffusion (extracellular to periplasm)
   L-asparagine [extracellular space] <=> L-asparagine [periplasm]
   Genes: KAMOBLFA_03429 or KAMOBLFA_02811 or KAMOBLFA_02327 or KAMOBLFA_01508

225. propanal transport via diffusion (extracellular to periplasm)
   propanal [extracellular space] <=> propanal [periplasm]
   Genes: KAMOBLFA_03429 or KAMOBLFA_02811 or KAMOBLFA_02327 or KAMOBLFA_01508

226. calcium (Ca+2) transport via diffusion (extracellular to periplasm), EC 3.6.3.8
   calcium(2+) [extracellular space] <=> calcium(2+) [periplasm]
   Genes: KAMOBLFA_03429 or KAMOBLFA_02811 or KAMOBLFA_02327 or KAMOBLFA_01508

227. copper (Cu+1) transport via diffusion (extracellular to periplasm)
   copper(1+) [extracellular space] <=> copper(1+) [periplasm]
   Genes: KAMOBLFA_03429 or KAMOBLFA_02811 or KAMOBLFA_02327 or KAMOBLFA_01508

228. (R)-Propane-1,2-diol transport via diffusion (extracellular to periplasm)
   (R)-propane-1,2-diol [extracellular space] <=> (R)-propane-1,2-diol [periplasm]
   Genes: KAMOBLFA_03429 or KAMOBLFA_02811 or KAMOBLFA_02327 or KAMOBLFA_01508

229. L-Prolinylglycine transport via diffusion (extracellular to periplasm)
   L-prolinylglycine zwitterion [extracellular space] <=> L-prolinylglycine zwitterion [periplasm]
   Genes: KAMOBLFA_03429 or KAMOBLFA_02811 or KAMOBLFA_02327 or KAMOBLFA_01508

230. fructose 6-phosphate transport via diffusion (extracellular to periplasm)
   beta-D-fructofuranose 6-phosphate(2-) [extracellular space] <=> beta-D-fructofuranose 6-phosphate(2-) [periplasm]
   Genes: KAMOBLFA_03429 or KAMOBLFA_02811 or KAMOBLFA_02327 or KAMOBLFA_01508

231. D-glucosamine 6-phosphate transport via diffusion (extracellular to periplasm)
   alpha-D-glucosamine 6-phosphate(1-) [extracellular space] <=> alpha-D-glucosamine 6-phosphate(1-) [periplasm]
   Genes: KAMOBLFA_03429 or KAMOBLFA_02811 or KAMOBLFA_02327 or KAMOBLFA_01508

232. L-Cysteinylglycine transport via diffusion (extracellular to periplasm)
   L-cysteinylglycine zwitterion [extracellular space] <=> L-cysteinylglycine zwitterion [periplasm]
   Genes: KAMOBLFA_03429 or KAMOBLFA_02811 or KAMOBLFA_02327 or KAMOBLFA_01508

233. glutathione (ox) transport via diffusion (extracellular to periplasm)
   glutathione disulfide(2-) [extracellular space] <=> glutathione disulfide(2-) [periplasm]
   Genes: KAMOBLFA_03429 or KAMOBLFA_02811 or KAMOBLFA_02327 or KAMOBLFA_01508

234. glutathione transport via diffusion (extracellular to periplasm)
   glutathionate(1-) [extracellular space] <=> glutathionate(1-) [periplasm]
   Genes: KAMOBLFA_03429 or KAMOBLFA_02811 or KAMOBLFA_02327 or KAMOBLFA_01508

235. L-galactonate transport via diffusion (extracellular to periplasm)
   L-galactonate [extracellular space] <=> L-galactonate [periplasm]
   Genes: KAMOBLFA_01508 or KAMOBLFA_02327 or KAMOBLFA_02811 or KAMOBLFA_03429

236. D-Malate transport via diffusion (extracellular to periplasm)
   (R)-malate(2-) [extracellular space] <=> (R)-malate(2-) [periplasm]
   Genes: KAMOBLFA_02327 or KAMOBLFA_01508 or KAMOBLFA_03429 or KAMOBLFA_02811

237. Orotate transport via diffusion (extracellular to periplasm)
   orotate [extracellular space] <=> orotate [periplasm]
   Genes: KAMOBLFA_02327 or KAMOBLFA_02811 or KAMOBLFA_01508 or KAMOBLFA_03429

238. 5-Dehydro-D-gluconate transport via diffusion (extracellular to periplasm)
   5-dehydro-D-gluconate [extracellular space] <=> 5-dehydro-D-gluconate [periplasm]
   Genes: KAMOBLFA_02327 or KAMOBLFA_03429 or KAMOBLFA_02811 or KAMOBLFA_01508

239. tungstate transport via diffusion (extracellular to periplasm)
   tungstate [extracellular space] <=> tungstate [periplasm]
   Genes: KAMOBLFA_02811 or KAMOBLFA_01508 or KAMOBLFA_02327 or KAMOBLFA_03429

240. 5-Methylthio-D-ribose transport via proton diffusion (extracellular to periplasm)
   S-methyl-5-thio-D-ribofuranose [extracellular space] <=> S-methyl-5-thio-D-ribofuranose [periplasm]
   Genes: KAMOBLFA_02327 or KAMOBLFA_02811 or KAMOBLFA_01508 or KAMOBLFA_03429

241. propionate transport via diffusion
   propionate [extracellular space] <=> propionate [periplasm]
   Genes: KAMOBLFA_03429 or KAMOBLFA_02327 or KAMOBLFA_02811 or KAMOBLFA_01508

242. psicoselysine transporter via diffusion (extracellular)
   psicosyllysine(1+) [extracellular space] <=> psicosyllysine(1+) [periplasm]
   Genes: KAMOBLFA_02811 or KAMOBLFA_01508 or KAMOBLFA_02327 or KAMOBLFA_03429

243. thymine transport via diffusion (extracellular to periplasm)
   thymine [extracellular space] <=> thymine [periplasm]
   Genes: KAMOBLFA_03429 or KAMOBLFA_02327 or KAMOBLFA_01508 or KAMOBLFA_02811

244. L-alanyl-D-glutamate transport via diffusion (extracellular to periplasm)
   L-alanyl-D-glutamate(1-) [extracellular space] <=> L-alanyl-D-glutamate(1-) [periplasm]
   Genes: KAMOBLFA_01508 or KAMOBLFA_02327 or KAMOBLFA_03429 or KAMOBLFA_02811

245. 3-hydroxypropionate transport via diffusion (extracellular to periplasm)
   3-hydroxypropionate [extracellular space] <=> 3-hydroxypropionate [periplasm]
   Genes: KAMOBLFA_02327 or KAMOBLFA_02811 or KAMOBLFA_01508 or KAMOBLFA_03429

246. Minocycline transport via diffusion (extracellular to periplasm)
   minocycline zwitterion [extracellular space] <=> minocycline zwitterion [periplasm]
   Genes: KAMOBLFA_02327 or KAMOBLFA_03429 or KAMOBLFA_02811 or KAMOBLFA_01508

247. Doxorubicin transport via diffusion (extracellular to periplasm)
   doxorubicin [extracellular space] <=> doxorubicin [periplasm]
   Genes: KAMOBLFA_02811 or KAMOBLFA_01508 or KAMOBLFA_02327 or KAMOBLFA_03429

248. selenate transport via diffusion (extracellular to periplasm)
   selenate [extracellular space] <=> selenate [periplasm]
   Genes: KAMOBLFA_02327 or KAMOBLFA_02811 or KAMOBLFA_01508 or KAMOBLFA_03429

249. Methanol transport via diffusion (extracellular to periplasm)
   methanol [extracellular space] <=> methanol [periplasm]
   Genes: KAMOBLFA_02811 or KAMOBLFA_02327 or KAMOBLFA_01508 or KAMOBLFA_03429

250. Tetracycline transport via diffusion (extracellular to periplasm)
   tetracycline zwitterion [extracellular space] <=> tetracycline zwitterion [periplasm]
   Genes: KAMOBLFA_02811 or KAMOBLFA_03429 or KAMOBLFA_02327 or KAMOBLFA_01508

251. Chloramphenicol transport via diffusion (extracellular to periplasm)
   chloramphenicol [extracellular space] <=> chloramphenicol [periplasm]
   Genes: KAMOBLFA_01508 or KAMOBLFA_02811 or KAMOBLFA_02327 or KAMOBLFA_03429

252. L-alanyl-L-glutamate transport via diffusion (extracellular to periplasm)
   L-alanyl-L-glutamate(1-) [extracellular space] <=> L-alanyl-L-glutamate(1-) [periplasm]
   Genes: KAMOBLFA_02327 or KAMOBLFA_03429 or KAMOBLFA_02811 or KAMOBLFA_01508

253. selenite transport via diffusion (extracellular to periplasm)
   selenite(2-) [extracellular space] <=> selenite(2-) [periplasm]
   Genes: KAMOBLFA_02327 or KAMOBLFA_02811 or KAMOBLFA_01508 or KAMOBLFA_03429

254. D-tartrate transport via diffusion (extracellular to periplasm)
   D-tartrate(2-) [extracellular space] <=> D-tartrate(2-) [periplasm]
   Genes: KAMOBLFA_02327 or KAMOBLFA_01508 or KAMOBLFA_03429 or KAMOBLFA_02811

255. Biotin transport via diffusion (extracellular to periplasm)
   biotinate [extracellular space] <=> biotinate [periplasm]
   Genes: KAMOBLFA_01508 or KAMOBLFA_02327 or KAMOBLFA_03429 or KAMOBLFA_02811

256. arbutin transport via diffusion (extracellular to periplasm)
   hydroquinone O-beta-D-glucopyranoside [extracellular space] => hydroquinone O-beta-D-glucopyranoside [periplasm]
   Genes: KAMOBLFA_01508 or KAMOBLFA_02811 or KAMOBLFA_02327 or KAMOBLFA_03429

257. pyridoxal transport via diffusion (extracellular)
   pyridoxal [extracellular space] <=> pyridoxal [periplasm]
   Genes: KAMOBLFA_01508 or KAMOBLFA_02811 or KAMOBLFA_02327 or KAMOBLFA_03429

258. pyridoxine transport via diffusion (extracellular)
   pyridoxine [extracellular space] <=> pyridoxine [periplasm]
   Genes: KAMOBLFA_01508 or KAMOBLFA_02811 or KAMOBLFA_02327 or KAMOBLFA_03429

259. D-xylonate transport via diffusion (extracellular)
   D-xylonate [extracellular space] <=> D-xylonate [periplasm]
   Genes: KAMOBLFA_02327 or KAMOBLFA_02811 or KAMOBLFA_01508

260. pyridoxamine transport via diffusion (extracellular)
   pyridoxaminium(1+) [extracellular space] <=> pyridoxaminium(1+) [periplasm]
   Genes: KAMOBLFA_01508 or KAMOBLFA_02811 or KAMOBLFA_02327 or KAMOBLFA_03429

261. Pseudouridine transport via diffusion (extracellular to periplasm)
   pseudouridine [extracellular space] <=> pseudouridine [periplasm]
   Genes: KAMOBLFA_02811 or KAMOBLFA_02327 or KAMOBLFA_01508 or KAMOBLFA_03429

262. chitobiose transport via diffusion (extracellular to periplasm)
   N,N'-diacetylchitobiose [extracellular space] <=> N,N'-diacetylchitobiose [periplasm]
   Genes: KAMOBLFA_01508 or KAMOBLFA_02811 or KAMOBLFA_02327 or KAMOBLFA_03429 or KAMOBLFA_03064

263. D-carnitine transport via diffusion (extracellular to periplasm)
   (S)-carnitine [extracellular space] <=> (S)-carnitine [periplasm]
   Genes: KAMOBLFA_02327 or KAMOBLFA_01508 or KAMOBLFA_03429 or KAMOBLFA_02811

264. Cellobiose transport via diffusion (extracellular to periplasm)
   cellobiose [extracellular space] <=> cellobiose [periplasm]
   Genes: KAMOBLFA_03429 or KAMOBLFA_02327 or KAMOBLFA_02811 or KAMOBLFA_01508

265. uric acid transport
   7H-purine-2,6,8-triol [extracellular space] <=> 7H-purine-2,6,8-triol [periplasm]
   Genes: KAMOBLFA_01508 or KAMOBLFA_03429 or KAMOBLFA_02811 or KAMOBLFA_02327

266. Fluoride transport via diffusion
   fluoride [periplasm] <=> fluoride [extracellular space]
   Genes: KAMOBLFA_03429 or KAMOBLFA_02811 or KAMOBLFA_01508 or KAMOBLFA_02327

267. L cystine transport via diffusion extracellular to periplasm
   L-cystine [extracellular space] <=> L-cystine [periplasm]
   Genes: KAMOBLFA_02811 or KAMOBLFA_03429 or KAMOBLFA_02327 or KAMOBLFA_01508

268. Quinate transport via diffusion (extracellular to periplasm)
   (-)-quinic acid [extracellular space] <=> (-)-quinic acid [periplasm]
   Genes: KAMOBLFA_01508 or KAMOBLFA_02327 or KAMOBLFA_03429 or KAMOBLFA_02811

Subsystem: Transport, Outer Membrane Porin